One subsystem of AGORA2 Escherichia coli KTE68, a genome-scale metabolic model of Escherichia coli KTE68, version 2.01: 20 reactions and 16 genes.

- Glyceraldehyde 3-phosphate + H+ + Pyruvate => CO2 + 1-deoxy-D-xylulose 5-phosphate in the cytosol. 1-deoxy-D-xylulose 5-phosphate synthase (EC 4.1.3.37), encoded by 1182675.3.230.peg.
- 1-deoxy-D-xylulose 5-phosphate + H+ + NADPH <=> 2-C-methyl-D-erythritol 4-phosphate + NADP+ in the cytosol. 1-deoxy-D-xylulose reductoisomerase, reversible (EC 1.1.1.267), encoded by A1U9_RS17120 or WP_000811923.1.
- 2-C-methyl-D-erythritol 4-phosphate + CTP + H+ => 4-(cytidine 5-diphospho)-2-C-methyl-D-erythritol + Diphosphate in the cytosol. 2-C-methyl-D-erythritol 4-phosphate cytidylyltransferase (EC 2.7.7.60), encoded by A1U9_RS07020 or WP_000246141.1.
- 4-(cytidine 5-diphospho)-2-C-methyl-D-erythritol + ATP => 2-phospho-4-(cytidine 5-diphospho)-2-C-methyl-D-erythritol + ADP + H+ in the cytosol. 4-(cytidine 5-diphospho)-2-C-methyl-D-erythritol kinase (EC 2.7.1.148), encoded by A1U9_RS16060.
- 2-phospho-4-(cytidine 5-diphospho)-2-C-methyl-D-erythritol => 2-C-methyl-D-erythritol 2,4-cyclodiphosphate + CMP in the cytosol. 2-C-methyl-D-erythritol 2,4-cyclodiphosphate synthase (EC 4.6.1.12), encoded by A1U9_RS07025 or WP_001219242.1.
- 2-C-methyl-D-erythritol 2,4-cyclodiphosphate + NADH => 1-hydroxy-2-methyl-2-(E)-butenyl 4-diphosphate + H2O + NAD+ in the cytosol. 2C-methyl-D-erythritol 2,4 cyclodiphosphate dehydratase (EC 1.17.7.1), encoded by A1U9_RS08110.
- 1-hydroxy-2-methyl-2-(E)-butenyl 4-diphosphate + H+ + NADH => Dimethylallyl diphosphate + H2O + NAD+ in the cytosol. 1-hydroxy-2-methyl-2-(E)-butenyl 4-diphosphate reductase (dmpp) (EC 1.17.1.2), encoded by A1U9_RS17810 or WP_001166395.1.
- Aspulvinone E + 2 Dimethylallyl diphosphate <=> Aspulvinone H + 2 Diphosphate in the cytosol. Dimethylallyl-diphosphate:aspulvinone-E dimethylallyltransferase, encoded by A1U9_RS20005.
- 1-hydroxy-2-methyl-2-(E)-butenyl 4-diphosphate + H+ + NADPH <=> Dimethylallyl diphosphate + H2O + NADP+ in the cytosol. 4-hydroxy-3-methylbut-2-enyl diphosphate reductase (NADP), reversible (EC 1.17.1.2), encoded by WP_001166395.1 or A1U9_RS17810.
- Dimethylallyl diphosphate + Leachianone G <=> Diphosphate + Sophoraflavanone G in the cytosol. dimethylallyl-diphosphate:leachianone-G 2-dimethylallyltransferase, encoded by A1U9_RS19370.
- Dimethylallyl diphosphate + Naringenin <=> Flavaprenin + Diphosphate in the cytosol. dimethylallyl-diphosphate:naringenin 8-dimethylallyltransferase, encoded by A1U9_RS00370.
- 1-hydroxy-2-methyl-2-(E)-butenyl 4-diphosphate + H+ + NADH => H2O + Isopentenyl diphosphate + NAD+ in the cytosol. 1-hydroxy-2-methyl-2-(E)-butenyl 4-diphosphate reductase (ipdp) (EC 1.17.1.2), encoded by A1U9_RS17810 or WP_001166395.1.
- 2-trans,6-trans,10-trans-geranylgeranyl diphosphate(3-) + Isopentenyl diphosphate => all-trans-Pentaprenyl diphosphate + Diphosphate in the cytosol. geranylgeranyltranstransferase (EC 2.5.1.81), encoded by A1U9_RS04125.
- Isopentenyl diphosphate + all-trans-Pentaprenyl diphosphate => all-trans-Hexaprenyl diphosphate + Diphosphate in the cytosol. trans-pentaprenyltranstransferase (EC 2.5.1.90), encoded by A1U9_RS04125.
- all-trans-Hexaprenyl diphosphate + Isopentenyl diphosphate => all-trans-Heptaprenyl diphosphate + Diphosphate in the cytosol. trans-hexaprenyltranstransferase (EC 2.5.1.30), encoded by A1U9_RS04125.
- all-trans-Heptaprenyl diphosphate + Isopentenyl diphosphate => all-trans-Octaprenyl diphosphate + Diphosphate in the cytosol. all-trans-Heptaprenyltransferase (EC 2.5.1.90), encoded by A1U9_RS04125.
- Farnesyl diphosphate + 4 Isopentenyl diphosphate => all-trans-Heptaprenyl diphosphate + 4 Diphosphate in the cytosol. prenyl transferase (EC 2.5.1.30), no gene assigned.
- 1-hydroxy-2-methyl-2-(E)-butenyl 4-diphosphate + H+ + NADPH => H2O + Isopentenyl diphosphate + NADP+ in the cytosol. isopentenyl-diphosphateNAD(P)+ oxidoreductase (EC 1.17.1.2), encoded by A1U9_RS17810 or WP_001166395.1.
- H2O + O2 + Prenyl-L-cysteine => L-cysteine + Hydrogen peroxide + Prenal in the cytosol. S-prenyl-L-cysteine:oxygen oxidoreductase, encoded by WP_001305659.1.
- 4-hydroxybenzoate + all-trans-Nonaprenyl diphosphate; solanesyl diphosphate <=> Nonaprenyl-4-hydroxybenzoate + Diphosphate in the cytosol. solanesyl-diphosphate:4-hydroxybenzoate nonaprenyltransferase, encoded by A1U9_RS20005.

Genes: A1U9_RS16060, A1U9_RS20005, A1U9_RS17810, WP_001166395.1, A1U9_RS17120, WP_000811923.1, 1182675.3.230.peg, A1U9_RS04125, A1U9_RS19370, A1U9_RS08110, A1U9_RS07025, WP_001219242.1, A1U9_RS07020, WP_000246141.1, A1U9_RS00370, WP_001305659.1

Subsystem: Terpenoid backbone biosynthesis